Efferocytosis - Afipia carboxidovorans OM5 (Goettingen)
KEGG pathway ocg04148
Organism: Afipia carboxidovorans OM5 (Goettingen) (Prokaryotes > Bacteria > Alphaproteobacteria > Afipia)
Genes are placed on KEGG's reference pathway by orthology. The organism may not use every step.
Class: Cellular Processes > Transport and catabolism

[Genes]
* ldc (OCA5_c30380): lysine/ornithine decarboxylase Ldc [K01581; EC 4.1.1.17]
* petA (OCA5_c10940): ubiquinol-cytochrome c reductase iron-sulfur subunit PetA [K00411; EC 7.1.1.8]
